One subsystem of EMBL GEMs Desulfovibrio legallii KHC7, a genome-scale metabolic model of Desulfovibrio legallii KHC7: 56 reactions and 43 genes.
The model file names no subsystems; reactions are grouped by the subsystem or pathway that their identifiers have in BiGG, VMH, KEGG or MetaCyc, so a group may be only a fragment of its pathway.

reaction | equation | compartment | EC | gene rule | PMID
2 Phosphoglycolate transport inout via proton symport | H+ [extracellular space] + 2-Phosphoglycolate [extracellular space] ⇌ 2-Phosphoglycolate [cytosol] + H+ [cytosol] | several | - | - | -
3  AMP transport inout via proton symport | 3'-AMP [extracellular space] + H+ [extracellular space] ⇌ H+ [cytosol] + 3'-AMP [cytosol] | several | - | - | -
3  CMP transport in via proton symport | 3'-cmp [extracellular space] + H+ [extracellular space] ⇌ H+ [cytosol] + 3'-cmp [cytosol] | several | - | - | -
Guanosine 3  phsophate transport inout via proton symport | 3'-GMP [extracellular space] + H+ [extracellular space] ⇌ H+ [cytosol] + 3'-GMP [cytosol] | several | - | - | -
3  UMP transport in via proton symport | 3'-UMP [extracellular space] + H+ [extracellular space] ⇌ H+ [cytosol] + 3'-UMP [cytosol] | several | - | - | -
5 Methylthio D ribose transport inout via proton symport | 5-Methylthio-D-ribose [extracellular space] + H+ [extracellular space] ⇌ 5-Methylthio-D-ribose [cytosol] + H+ [cytosol] | several | - | - | -
4 aminobenzoate extracellular to cytosol | 4-Aminobenzoate [extracellular space] ⇌ 4-Aminobenzoate [cytosol] | several | - | - | -
Agmatine/putrescine antiporter (periplasm) | Putrescine [cytosol] + Agmatine [periplasm] ⇌ Agmatine [cytosol] + Putrescine [periplasm] | several | - | WP_092153814.1 | -
L-alanine transport via ABC system | ATP [cytosol] + H2O [cytosol] + L-Alanine [extracellular space] → ADP [cytosol] + L-Alanine [cytosol] + H+ [cytosol] + Phosphate [cytosol] | several | - | WP_092154220.1 and WP_092154222.1 and WP_092154224.1 and WP_092154226.1 and WP_092154283.1 | -
L-aspartate transport via ABC system | ATP [cytosol] + H2O [cytosol] + L-Aspartate [extracellular space] → ADP [cytosol] + L-Aspartate [cytosol] + H+ [cytosol] + Phosphate [cytosol] | several | 3.6.3.21 | WP_092152797.1 and WP_092152798.1 and WP_092152799.1 and WP_092152954.1 | -
R R  butanediol transport | R R 2 3 Butanediol [cytosol] ⇌ R R 2 3 Butanediol [extracellular space] | several | - | - | -
Cadmium transport out via ABC system | ATP [cytosol] + Cadmium [cytosol] + H2O [cytosol] → ADP [cytosol] + H+ [cytosol] + Phosphate [cytosol] + Cadmium [extracellular space] | several | 3.6.3.46 | WP_092153398.1 or WP_092155361.1 | -
Citrate transport in via Ni complex | Citrate [extracellular space] + H+ [extracellular space] + Nickel [extracellular space] → Citrate [cytosol] + H+ [cytosol] + Nickel [cytosol] | several | - | - | -
Copper export via ATPase | ATP [cytosol] + Cu2+ [cytosol] + H2O [cytosol] → ADP [cytosol] + H+ [cytosol] + Phosphate [cytosol] + Cu2+ [extracellular space] | several | 3.6.3.4 | WP_092154329.1 or WP_092154330.1 | -
Cys Gly transport in via symport | Cys-Gly [extracellular space] + H+ [extracellular space] → Cys-Gly [cytosol] + H+ [cytosol] | several | - | - | -
L cystine transport via ABC system | ATP [cytosol] + H2O [cytosol] + L-Cystathionine [extracellular space] → ADP [cytosol] + L-Cystathionine [cytosol] + H+ [cytosol] + Phosphate [cytosol] | several | - | - | -
Diacetyl transport out via proton antiport | H+ [extracellular space] + Diacetyl [cytosol] → H+ [cytosol] + Diacetyl [extracellular space] | several | - | - | -
Dodecanoate transport via proton symport | Dodecanoate (n-C12:0) [periplasm] + H+ [periplasm] → Dodecanoate (n-C12:0) [cytosol] + H+ [cytosol] | several | - | - | -
Dihydroxyacetone transport via facilitated diffusion | Dihydroxyacetone [extracellular space] ⇌ Dihydroxyacetone [cytosol] | several | - | - | -
Iron (II) transport via ABC system | ATP [cytosol] + H2O [cytosol] + Fe2+ [extracellular space] → ADP [cytosol] + Fe2+ [cytosol] + H+ [cytosol] + Phosphate [cytosol] | several | - | WP_092152357.1 or (WP_092152357.1 and WP_092153400.1) or (WP_092152399.1 and WP_092152400.1 and WP_092153545.1) | -
Iron (III) transport via ABC system | ATP [cytosol] + H2O [cytosol] + Fe3+ [extracellular space] → ADP [cytosol] + Fe3+ [cytosol] + H+ [cytosol] + Phosphate [cytosol] | several | 3.6.3.30 | WP_092152907.1 and WP_092152908.1 and WP_092152967.1 | -
Fumarate reversible transport via symport | Fumarate [extracellular space] + H+ [extracellular space] ⇌ Fumarate [cytosol] + H+ [cytosol] | several | - | WP_092153240.1 | -
D-gluconate transport via proton symport, reversible | D-Gluconate [extracellular space] + H+ [extracellular space] ⇌ D-Gluconate [cytosol] + H+ [cytosol] | several | - | - | -
L-glutamate transport via ABC system | ATP [cytosol] + H2O [cytosol] + L-Glutamate [extracellular space] → ADP [cytosol] + L-Glutamate [cytosol] + H+ [cytosol] + Phosphate [cytosol] | several | 3.6.3.21 | (WP_092154246.1 and WP_092154248.1) or (WP_092152797.1 and WP_092152798.1 and WP_092152799.1 and WP_092152954.1) | -
Glucan transport via ATP transporter | ATP [cytosol] + H2O [cytosol] + Beta-1,3/1,4-glucan (Barley, n=6, Glc beta1->3,4 Glc) [extracellular space] → ADP [cytosol] + H+ [cytosol] + Phosphate [cytosol] + Beta-1,3/1,4-glucan (Barley, n=6, Glc beta1->3,4 Glc) [cytosol] | several | - | - | -
Glycine betaine transport via ABC system | ATP [cytosol] + H2O [cytosol] + Glycine betaine [extracellular space] → ADP [cytosol] + Glycine betaine [cytosol] + H+ [cytosol] + Phosphate [cytosol] | several | - | WP_092153319.1 and WP_092153320.1 and WP_092153321.1 | -
Glycine betaine transport via proton symport, reversible | Glycine betaine [extracellular space] + H+ [extracellular space] ⇌ Glycine betaine [cytosol] + H+ [cytosol] | several | - | - | -
Glycerol-3-phosphate : phosphate antiporter | Phosphate [cytosol] + Glycerol 3-phosphate [extracellular space] → Glycerol 3-phosphate [cytosol] + Phosphate [extracellular space] | several | - | - | -
L histidine reversible transport via proton symport | H+ [extracellular space] + L-Histidine [extracellular space] ⇌ H+ [cytosol] + L-Histidine [cytosol] | several | - | WP_092153814.1 | -
Ydroxyphenylacetate transport in via proton symporter | H+ [extracellular space] + 4-Hydroxyphenylacetate [extracellular space] ⇌ H+ [cytosol] + 4-Hydroxyphenylacetate [cytosol] | several | - | - | -
Indoleacetaldehyde transport  extracellular | Indole 3 acetaldehyde [cytosol] ⇌ Indole 3 acetaldehyde [extracellular space] | several | - | - | -
L-isoleucine transport via ABC system | ATP [cytosol] + H2O [cytosol] + L-Isoleucine [extracellular space] → ADP [cytosol] + H+ [cytosol] + L-Isoleucine [cytosol] + Phosphate [cytosol] | several | - | WP_092154220.1 and WP_092154222.1 and WP_092154224.1 and WP_092154226.1 and WP_092154283.1 | -
L-leucine transport via ABC system | ATP [cytosol] + H2O [cytosol] + L-Leucine [extracellular space] → ADP [cytosol] + H+ [cytosol] + L-Leucine [cytosol] + Phosphate [cytosol] | several | - | WP_092154220.1 and WP_092154222.1 and WP_092154224.1 and WP_092154226.1 and WP_092154283.1 | -
L malate reversible transport via proton symport | H+ [extracellular space] + L-Malate [extracellular space] ⇌ H+ [cytosol] + L-Malate [cytosol] | several | - | WP_092153240.1 | -
Na+/malate symporter | L-Malate [extracellular space] + Sodium [extracellular space] → L-Malate [periplasm] + Sodium [periplasm] | several | - | WP_092153240.1 | -
L-methionine transport via ABC system | ATP [cytosol] + H2O [cytosol] + L-Methionine [extracellular space] → ADP [cytosol] + H+ [cytosol] + L-Methionine [cytosol] + Phosphate [cytosol] | several | - | WP_092152589.1 and WP_092152837.1 and WP_092152838.1 | -
Magnesium transport in/out via permease (no H+) | Magnesium [extracellular space] → Magnesium [cytosol] | several | - | WP_092152956.1 | -
Molybdate transport via ABC system | ATP [cytosol] + H2O [cytosol] + Molybdate [extracellular space] → ADP [cytosol] + H+ [cytosol] + Molybdate [cytosol] + Phosphate [cytosol] | several | 3.6.3.29 | WP_092152362.1 and WP_092154112.1 and WP_092154114.1 and WP_092154116.1 | -
Ammonia ireversible transport (periplasm) | H+ [periplasm] + Ammonium [periplasm] → H+ [cytosol] + Ammonium [cytosol] | several | - | WP_092154291.1 | -
O-antigen unit (O5) translocase | H+ [periplasm] + Undecaprenyl diphosphate galactose-rhamnose-mannose-abequose-acetyl [cytosol] → H+ [cytosol] + Undecaprenyl diphosphate galactose-rhamnose-mannose-abequose-acetyl [periplasm] | several | - | - | -
O-antigen unit (O5) translocase | Undecaprenyl diphosphate galactose-rhamnose-mannose-abequose-acetyl [periplasm] → Undecaprenyl diphosphate galactose-rhamnose-mannose-abequose-acetyl [extracellular space] | several | - | - | -
Octadecenoate transport via proton symport | H+ [periplasm] + Octadecenoate (n-C18:1) [periplasm] → H+ [cytosol] + Octadecenoate (n-C18:1) [cytosol] | several | - | - | -
PACt2r | H+ [extracellular space] + Phenylacetic acid [extracellular space] ⇌ H+ [cytosol] + Phenylacetic acid [cytosol] | several | - | - | -
L phenylalanine reversible transport via proton symport | H+ [extracellular space] + L-Phenylalanine [extracellular space] ⇌ H+ [cytosol] + L-Phenylalanine [cytosol] | several | - | WP_092153814.1 | -
Phosphate transport via ABC system | ATP [cytosol] + H2O [cytosol] + Phosphate [extracellular space] → ADP [cytosol] + H+ [cytosol] + 2 Phosphate [cytosol] | several | 3.6.3.27 | WP_092154277.1 or (WP_092154269.1 and WP_092154272.1 and WP_092154277.1 and WP_092154287.1) | -
L-proline transport via ABC system | ATP [cytosol] + H2O [cytosol] + L-Proline [extracellular space] → ADP [cytosol] + H+ [cytosol] + Phosphate [cytosol] + L-Proline [cytosol] | several | - | WP_092153319.1 and WP_092153320.1 and WP_092153321.1 | -
SKMt2 | H+ [extracellular space] + Shikimate [extracellular space] ⇌ H+ [cytosol] + Shikimate [cytosol] | several | - | - | -
Sulfur diffusion | Sulfur [extracellular space] ⇌ Sulfur [cytosol] | several | - | none (spontaneous) | -
Sulfate transport via ABC system | ATP [cytosol] + H2O [cytosol] + Sulfate [extracellular space] → ADP [cytosol] + H+ [cytosol] + Phosphate [cytosol] + Sulfate [cytosol] | several | 3.6.3.25 | WP_092152362.1 and WP_092154112.1 and WP_092154114.1 and WP_092154116.1 | -
Thymine transport inout via proton symport | H+ [extracellular space] + Thymine [extracellular space] ⇌ H+ [cytosol] + Thymine [cytosol] | several | - | - | -
L threonine reversible transport via proton symport | H+ [extracellular space] + L-Threonine [extracellular space] ⇌ H+ [cytosol] + L-Threonine [cytosol] | several | - | WP_092153070.1 | -
L tryptophan reversible transport via proton symport | H+ [extracellular space] + L-Tryptophan [extracellular space] ⇌ H+ [cytosol] + L-Tryptophan [cytosol] | several | - | WP_092153814.1 | -
Thiosulfate transport via ABC system | ATP [cytosol] + H2O [cytosol] + Thiosulfate [extracellular space] → ADP [cytosol] + H+ [cytosol] + Phosphate [cytosol] + Thiosulfate [cytosol] | several | 3.6.3.25 | WP_092152362.1 and WP_092154112.1 and WP_092154114.1 and WP_092154116.1 | -
L tyrosine reversible transport via proton symport | H+ [extracellular space] + L-Tyrosine [extracellular space] ⇌ H+ [cytosol] + L-Tyrosine [cytosol] | several | - | WP_092153814.1 | -
Uracil transport in via proton symport | H+ [extracellular space] + Uracil [extracellular space] → H+ [cytosol] + Uracil [cytosol] | several | - | WP_092152718.1 | -
L-valine transport via ABC system | ATP [cytosol] + H2O [cytosol] + L-Valine [extracellular space] → ADP [cytosol] + H+ [cytosol] + Phosphate [cytosol] + L-Valine [cytosol] | several | - | WP_092154220.1 and WP_092154222.1 and WP_092154224.1 and WP_092154226.1 and WP_092154283.1 | -

Subsystem: Transport